# De Novo Triacylglycerol Biosynthesis TG(i-21:0/i-20:0/i-24:0) (SMP0041490, PW042394)

Organism: Homo sapiens
Category: Metabolite Pathway / Metabolic

## Summary
A triglyceride (TG, triacylglycerol, TAG, or triacylglyceride) is an ester derived from glycerol and three fatty acids. Triglycerides are the main constituents of body fat in humans and other animals, as well as vegetable fat. They are also present in the blood to enable the bidirectional transference of adipose fat and blood glucose from the liver, and are a major component of human skin oils. (Wikipedia) De novo biosynthesis of triglycerides is also known as the phosphatidic acid pathway, and it is mainly associated with the liver and adipose tissue. All membrane-localized enzymes are coloured dark green in the image. First, dihydroxyacetone phosphate (or glycerone phosphate) from glycolysis is used by the cytosolic enzyme glycerol-3-phosphate dehydrogenase [NAD(+)] to synthesize sn-glycerol 3-phosphate. Second, the mitochondrial outer membrane enzyme glycerol-3-phosphate acyltransferase esterifies an acyl-group to the sn-1 position of sn-glycerol 3-phosphate to form 1-acyl-sn-glycerol 3-phosphate (lysophosphatidic acid or LPA). The next three steps are localized to the endoplasmic reticulum membrane. The enzyme 1-acyl-sn-glycerol-3-phosphate acyltransferase converts LPA into phosphatidic acid (1,2-diacyl-sn-glycerol 3-phosphate) by esterifying an acyl-group to the sn-2 position of the glycerol backbone. Next, magnesium-dependent phosphatidate phosphatase catalyzes the conversion of phosphatidic acid into diacylglycerol. Last, the enzyme diacylglycerol O-acyltransferase synthesizes triacylglycerol from diacylglycerol and a fatty acyl-CoA.

## Proteins
Glycerol-3-phosphate acyltransferase 1, mitochondrial (GPAM, Q9HCL2); Glycerol-3-phosphate dehydrogenase [NAD(+)], cytoplasmic (GPD1, P21695); 1-acyl-sn-glycerol-3-phosphate acyltransferase alpha (AGPAT1, Q99943); Diacylglycerol O-acyltransferase 1 (DGAT1, O75907); Phosphatidate phosphatase LPIN1 (LPIN1, Q14693)

## Metabolites
Coenzyme A; DG(i-21:0/i-20:0/0:0); Dihydroxyacetone phosphate; Glycerol 3-phosphate; Hydrogen Ion; Isoeicosanoyl-CoA; Isoheneicosanoyl-CoA; Isotetracosanoyl-CoA; LPA(i-21:0/0:0); NAD; NADH; PA(i-21:0/i-20:0); Phosphate; TG(i-21:0/i-20:0/i-24:0); Water

## Steps
1. NADH + Dihydroxyacetone phosphate + Hydrogen Ion => NAD + Glycerol 3-phosphate; catalyst: Glycerol-3-phosphate dehydrogenase [NAD(+)], cytoplasmic (GPD1)
2. Isoheneicosanoyl-CoA + Glycerol 3-phosphate => Coenzyme A + LPA(i-21:0/0:0); catalyst: Glycerol-3-phosphate acyltransferase 1, mitochondrial (GPAM)
3. LPA(i-21:0/0:0) + Isoeicosanoyl-CoA => Coenzyme A + PA(i-21:0/i-20:0); catalyst: 1-acyl-sn-glycerol-3-phosphate acyltransferase alpha (AGPAT1)
4. Water + PA(i-21:0/i-20:0) => DG(i-21:0/i-20:0/0:0) + Phosphate; catalyst: Phosphatidate phosphatase LPIN1 (LPIN1)
5. Isotetracosanoyl-CoA + DG(i-21:0/i-20:0/0:0) => Coenzyme A + TG(i-21:0/i-20:0/i-24:0); catalyst: Diacylglycerol O-acyltransferase 1 (DGAT1)

## Linked pathways
Glycolysis via Dihydroxyacetone phosphate

## References
PMID 18238778, PMID 21873652, PMID 16214399, PMID 8944226, PMID 24549054, PMID 7772607, PMID 14702039, PMID 17974005